Phosphatidylethanolamine Biosynthesis PE(18:3(6Z,9Z,12Z)/18:1(9Z)) (SMP0131407)

Organism: Mus musculus
Category: Metabolite Pathway / Metabolic

Summary
Phosphatidylethanolamines (PE) are a class of phospholipids that incorporate a phosphoric acid headgroup into a diacylglycerol backbone. They are the second most abundant phospholipid in eukaryotic cell membranes, and contrary to phosphatidylcholine, it is concentrated with phosphatidylserine in the cell membrane's inner leaflet. In Homo sapiens, there exist two phosphatidylethanolamine biosynthesis pathways. In the visualization, all enzymes that are dark green in colour are membrane-localized. The first pathway synthesizes phosphatidylethanolamine from ethanolamine via the Kennedy pathway. First, the cytosol-localized enzyme choline/ethanolamine kinase catalyzes the conversion of choline into phosphocholine. Second, choline-phosphate cytidylyltransferase, localized to the endoplasmic reticulum membrane, catalyzes the conversion of phosphocholine to CDP-choline. Last, choline/ethanolaminephosphotransferase catalyzes phosphatidylcholine biosynthesis from CDP-choline. It requires either magnesium or manganese ions as cofactors. Phosphatidylethanolamine is also synthesized from phosphatidylserine at the mitochondrial inner membrane by phosphatidylserine decarboxylase. Phosphatidylserine, itself, is synthesized using a base-exchange reaction with phosphatidylcholine. This reaction is catalyzed by phosphatidylserine synthase which is located in the endoplasmic reticulum membrane.

Proteins
Ethanolamine-phosphate cytidylyltransferase (Pcyt2, Q922E4)

Metabolites
Adenosine diphosphate; Adenosine triphosphate; Carbon dioxide; CDP-ethanolamine; Choline; Cytidine monophosphate; Cytidine triphosphate; DG(18:3(6Z,9Z,12Z)/18:1(9Z)/0:0); Ethanolamine; Hydrogen Ion; L-Serine; O-Phosphoethanolamine; PC(18:3(6Z,9Z,12Z)/18:1(9Z)); PE(18:3(6Z,9Z,12Z)/18:1(9Z)); Phosphatidylcholine; PS(18:3(6Z,9Z,12Z)/18:1(9Z)); Pyrophosphate

Reactions among these elements
1. Ethanolamine + Adenosine triphosphate => O-Phosphoethanolamine + Adenosine diphosphate + Hydrogen Ion; enzyme: Choline/ethanolamine kinase (Chka)
2. Cytidine triphosphate + O-Phosphoethanolamine => Pyrophosphate + CDP-ethanolamine; enzyme: Ethanolamine-phosphate cytidylyltransferase (Pcyt2)
3. CDP-ethanolamine + DG(18:3(6Z,9Z,12Z)/18:1(9Z)/0:0) => Cytidine monophosphate + PE(18:3(6Z,9Z,12Z)/18:1(9Z)); enzyme: Choline/ethanolaminephosphotransferase
4. PC(18:3(6Z,9Z,12Z)/18:1(9Z)) + L-Serine => Choline + PS(18:3(6Z,9Z,12Z)/18:1(9Z)); enzyme: Phosphatidylserine synthase
5. PS(18:3(6Z,9Z,12Z)/18:1(9Z)) => PE(18:3(6Z,9Z,12Z)/18:1(9Z)) + Carbon dioxide; enzyme: Phosphatidylserine decarboxylase

References
PMID 9714798, PMID 10706593, PMID 19468303, PMID 15489334, PMID 21183079, PMID 9516423